One subsystem of 699036.5 (emmamglass/PATHGENN), a genome-scale metabolic model of Clostridioides difficile CF5: 9 reactions and 18 genes.
The model file names no subsystems; reactions are grouped by the subsystem or pathway that their identifiers have in BiGG, VMH, KEGG or MetaCyc, so a group may be only a fragment of its pathway.
Identifiers like cdf:CD630_36050 are KEGG genes, often of other species, which seem to stand in for this genome's matching genes.

1. Phosphoglycolate Phosphatase, Glyoxysomal, EC 3.1.3.18
   2-Phosphoglycolate + H2O => Glycolate + Phosphate  (cytosol)
   Genes: cdf:CD630_36050 or cdc:CD196_2412

2. (S)-2-Hydroxy-Acid Oxidase, EC 1.1.3.15
   O2 + Glycolate => H2O2 + Glyoxalate  (cytosol)
   Genes: cdf:CD630_11730 or bts:Btus_1991

3. 2-Keto-4-Hydroxyglutaric Aldolase, EC 4.1.3.16, 4.1.3.42
   4-Hydroxy-2-oxoglutarate <=> Pyruvate + Glyoxalate  (cytosol)
   Genes: cdc:CD196_3441

4. Oxalate Decarboxylase, EC 4.1.1.2
   Oxalate + H+ => CO2 + Formate  (cytosol)
   Genes: bbar:RHAL1_03023

5. Nad+ Oxidoreductase, EC 1.17.1.9, 1.2.1.2
   Formate + NAD => NADH + CO2  (cytosol)
   Genes: laqu:R2C4_16760 or colw:A3Q33_18170 or sso:SSO1029 or tos:Theos_1375

6. Aminomethyltransferase, EC 1.4.4.2, 1.8.1.4, 2.1.2.10
   NAD + Glycine + Tetrahydrofolate <=> NADH + CO2 + NH3 + 5-10-Methylenetetrahydrofolate  (cytosol)
   Genes: cdc:CD196_1581 or cdf:CD630_07290 or cdf:CD630_07230 or cdc:CD196_1580 or cdc:CD196_0040 or dsl:Dacsa_3563

7. CAT, EC 1.11.1.21, 1.11.1.6
   2 H2O2 => 2 H2O + O2  (cytosol)
   Genes: rsa:RSal33209_0845

8. (R)-Glycerate:NADP+ oxidoreductase, EC 1.1.1.60
   NADP + Glycerate <=> NADPH + H+ + Tartronate semialdehyde  (cytosol)
   Genes: cdc:CD196_2655

9. 2-Hydroxy-3-Oxopropionate Reductase, EC 1.1.1.60
   NAD + Glycerate <=> NADH + H+ + Tartronate semialdehyde  (cytosol)
   Genes: cdc:CD196_2655

Subsystem: Glyoxylate and dicarboxylate metabolism